One subsystem of 1101 (emmaatlls/git_repository_emma), a genome-scale metabolic model of an organism or community that the file does not name: 3 reactions and 2 genes.
The model file names no subsystems; reactions are grouped by the subsystem or pathway that their identifiers have in BiGG, VMH, KEGG or MetaCyc, so a group may be only a fragment of its pathway.

1. Ribitol transport in via proton symporter
   H+ [extracellular space] + Ribitol [extracellular space] -> H+ [cytosol] + Ribitol [cytosol]
   MetaNetX MNXR104121

2. Ribitol dehydrogenase, EC 1.1.1.56
   NAD+ + Ribitol <-> H+ + NADH + D-Ribulose  (cytosol)
   Genes: HAOEBK_05349
   Rhea 20053, 20054; KEGG R01895; MetaNetX MNXR103437

3. D-ribulokinase (D-ribulose), EC 2.7.1.16, 2.7.1.47
   ATP + D-Ribulose -> ADP + H+ + D-Ribulose 5-phosphate  (cytosol)
   Genes: HAOEBK_05348
   Rhea 17601, 17602; KEGG R01526; MetaNetX MNXR103432

Subsystem: Pentose and glucuronate interconversions